Stanieria-Cyanosphaera (paromita98/RECONSTRUCTION-OF-GENOME-SCALE-METABOLIC-MODEL): L-cysteine degradation III
Organism: Stanieria cyanosphaera
3 reactions and 1 gene.

1. L-Cysteine:2-oxoglutarate aminotransferase, EC 2.6.1.1
   2-Oxoglutarate + L-Cysteine ⇌ L-Glutamate + Mercaptopyruvate  (cytosol)
   Genes: NC_019748_1_1946043_1944889

2. 3-mercaptopyruvate:cyanide sulfurtransferase, EC 2.8.1.2
   Mercaptopyruvate + HCN ⇌ H+ + Pyruvate + Thiocyanate  (cytosol)

3. Mercaptoethanol:cyanide sulfurtransferase, EC 2.8.1.2
   HCN + Thioglycol ⇌ H+ + Ethanol + Thiocyanate  (cytosol)